One subsystem of Model Exported from COBRA Toolbox (emilpaulitz/PCM), a genome-scale metabolic model of an organism or community that the file does not name: 16 reactions and 9 genes.

- 2 Starch, X+3 glucose units + 0.0258515 prot_G01513 => Glucose + Starch, X+5 glucose units in the chloroplast. disproportionating enzyme (EC 2.4.1.25), encoded by ATBla_1_5G63560.
- H2O, water + Starch, X+5 glucose units + 0.0181851 prot_G00371 + 0.0115903 prot_G00764 => Maltose + Starch, X+3 glucose units in the chloroplast. amylase (EC 3.2.1.1, 3.2.1.2), encoded by ATBla_1_1G62210 and ATBla_1_3G33150.
- Maltose + Starch, X+1 glucose units + 11.5338 prot_G01513 => Glucose + Starch, X+2 glucose units in the chloroplast. disproportionating enzyme (EC 2.4.1.25), encoded by ATBla_1_5G63560.
- Maltose + Starch, X+2 glucose units + 11.5338 prot_G01513 => Glucose + Starch, X+3 glucose units in the chloroplast. disproportionating enzyme (EC 2.4.1.25), encoded by ATBla_1_5G63560.
- H2O, water + Starch, X+3 glucose units + 0.0181851 prot_G00371 + 0.0115903 prot_G00764 => Maltose + Starch, X+1 glucose units in the chloroplast. amylase (EC 3.2.1.1, 3.2.1.2), encoded by ATBla_1_1G62210 and ATBla_1_3G33150.
- H2O, water + Starch, X+3 glucose units + 0.0181851 prot_G00371 + 0.0111997 prot_G00978 => Maltose + Starch, X+1 glucose units in the chloroplast. amylase (EC 3.2.1.1, 3.2.1.2), encoded by ATBla_1_1G62210 and ATBla_1_4G10520.
- H2O, water + Starch, X+3 glucose units + 0.0181851 prot_G00371 + 0.0144462 prot_Q8L762 => Maltose + Starch, X+1 glucose units in the chloroplast. amylase (EC 3.2.1.1, 3.2.1.2), encoded by ATBla_1_1G62210 and At2g32290.
- H2O, water + Starch, X+3 glucose units + 0.0181851 prot_G00371 + 0.0121664 prot_P25853 => Maltose + Starch, X+1 glucose units in the chloroplast. amylase (EC 3.2.1.1, 3.2.1.2), encoded by ATBla_1_1G62210 and At4g15210.
- H2O, water + Starch, X+3 glucose units + 0.0181851 prot_G00371 + 0.0133145 prot_O23553 => Maltose + Starch, X+1 glucose units in the chloroplast. amylase (EC 3.2.1.1, 3.2.1.2), encoded by ATBla_1_1G62210 and At4g17090.
- H2O, water + Starch, X+3 glucose units + 0.0181851 prot_G00371 + 0.0126478 prot_Q8VYW2 => Maltose + Starch, X+1 glucose units in the chloroplast. amylase (EC 3.2.1.1, 3.2.1.2), encoded by ATBla_1_1G62210 and At5g18670.
- Orthophosphate + Starch, X+2 glucose units + 0.272883 prot_G00371 + 0.309883 prot_Q9SD76 => Glucose 1-phosphate + Starch, X+1 glucose units in the chloroplast. (starch) phosphorylase (EC 3.2.1.1, 2.4.1.1), encoded by ATBla_1_1G62210 and At3g46970.
- H2O, water + Starch, X+5 glucose units + 0.0181851 prot_G00371 + 0.0111997 prot_G00978 => Maltose + Starch, X+3 glucose units in the chloroplast. amylase (EC 3.2.1.1, 3.2.1.2), encoded by ATBla_1_1G62210 and ATBla_1_4G10520.
- H2O, water + Starch, X+5 glucose units + 0.0181851 prot_G00371 + 0.0144462 prot_Q8L762 => Maltose + Starch, X+3 glucose units in the chloroplast. amylase (EC 3.2.1.1, 3.2.1.2), encoded by ATBla_1_1G62210 and At2g32290.
- H2O, water + Starch, X+5 glucose units + 0.0181851 prot_G00371 + 0.0121664 prot_P25853 => Maltose + Starch, X+3 glucose units in the chloroplast. amylase (EC 3.2.1.1, 3.2.1.2), encoded by ATBla_1_1G62210 and At4g15210.
- H2O, water + Starch, X+5 glucose units + 0.0181851 prot_G00371 + 0.0133145 prot_O23553 => Maltose + Starch, X+3 glucose units in the chloroplast. amylase (EC 3.2.1.1, 3.2.1.2), encoded by ATBla_1_1G62210 and At4g17090.
- H2O, water + Starch, X+5 glucose units + 0.0181851 prot_G00371 + 0.0126478 prot_Q8VYW2 => Maltose + Starch, X+3 glucose units in the chloroplast. amylase (EC 3.2.1.1, 3.2.1.2), encoded by ATBla_1_1G62210 and At5g18670.

Genes: ATBla_1_5G63560, ATBla_1_1G62210, At3g46970, ATBla_1_3G33150, ATBla_1_4G10520, At2g32290, At4g15210, At4g17090, At5g18670

Subsystem: starch degradation